One subsystem of 155615.5 (emmamglass/Bacterial_Pathogens_GENRE_Database), a genome-scale metabolic model of Fusobacterium nucleatum: 3 reactions and 1 gene.
The model file names no subsystems; reactions are grouped by the subsystem or pathway that their identifiers have in BiGG, VMH, KEGG or MetaCyc, so a group may be only a fragment of its pathway.
The model names genes by KEGG entries, such as arf:AR1Y2_0317. These are probably homologs, not this organism's own genes.

- (+)-chiro-inositol + NAD <-> (2R,3R,4S,5S,6R)-2,3,4,5,6-pentahydroxycyclohexanone + NADH + H+ in the cytosol. D-Chiro-Inositol:Nad+ Oxidoreductase (EC 1.1.1.18, 1.1.1.369), encoded by arf:AR1Y2_0317.
- L-Inositol + CDP-diacylglycerol <-> 1-Phosphatidyl-myo-inositol + CMP + H+ in the cytosol. CDPdiacylglycerol:myo-inositol 3-phosphatidyltransferase (EC 2.7.8.11), no gene assigned.
- H2O + 1-Phosphatidyl-myo-inositol <-> H+ + Inositol 1-phosphate + 1,2-Diacyl-sn-glycerol in the cytosol. 1-Phosphatidyl-D-myo-inositol inositolphosphohydrolase (EC 3.1.4.3, 4.6.1.13), no gene assigned.

Subsystem: Inositol phosphate metabolism